One subsystem of Synechocystis sp. PCC 6803 (krotlkpt/syn6803), a genome-scale metabolic model of Synechocystis sp. PCC 6803: 6 reactions and 5 genes.
The model file names no subsystems; reactions are grouped by the subsystem or pathway that their identifiers have in BiGG, VMH, KEGG or MetaCyc, so a group may be only a fragment of its pathway.

- D-4-Hydroxy-2-oxoglutarate → Pyruvate + Glyoxylate in the cytosol. 2-dehydro-3-deoxy-phosphogluconate aldolase (EC 4.1.3.16), encoded by sll0107.
- L-Serine + Glyoxylate ⇌ Hydroxypyruvate + Glycine in the cytosol. Serine-glyoxilate aminotransferase (EC 2.6.1.45), encoded by sll1559.
- Glyoxylate + Oxygen + H2O → Oxalate + H2O2 + H+ in the cytosol. Glyoxylate dehydrogenase (EC 1.2.3.5), encoded by sll1556.
- 2-Hydroxy-3-oxopropanoate + NADPH + H+ → D-Glycerate + NADP+ in the cytosol. Tartronate semialdehyde reductase (NADP) (EC 1.1.1.60), encoded by slr0229.
- Formate [cytosol] + 2 Oxidized plastocyanin [thylakoid] → CO2 [cytosol] + 2 Reduced plastocyanin [thylakoid] + H+ [cytosol]. PT0027 (EC 1.2.2.1), encoded by sll1359.
- Formate [cytosol] + 2 Oxidized plastocyanin [periplasm] → CO2 [cytosol] + 2 Reduced plastocyanin [periplasm] + H+ [cytosol]. PT0034 (EC 1.2.2.1), encoded by sll1359.

Subsystem: Glyoxylate and dicarboxylate metabolism